Lactobacillus crispatus strain UMNLC3 (Tjmoutinho/Lactobacillus): Reactions with no subsystem (part 2 of 2)
Organism: Lactobacillus crispatus
252 reactions and 181 genes.

126. guanylate kinase (GMP:dATP) (rxn09562_c)
   H+ + dATP + GMP <=> GDP + dADP  (cytosol)
   Genes: 47770__SBML_DOTDSBML_DOT__peg_._623

127. rxn03282 (rxn03282_c), EC 1.1.1.1
   NAD + 5beta-Cholestane-3alpha,7alpha,26-triol <=> NADH + H+ + 3alpha,7alpha-Dihydroxy-5beta-cholestan-26-al  (cytosol)
   Genes: 47770__SBML_DOTDSBML_DOT__peg_._73

128. Isomaltose 6-alpha-D-glucanohydrolase (rxn01259_c), EC 3.2.1.10
   H2O + Brachiose => 2 D-Glucose  (cytosol)
   Genes: 47770__SBML_DOTDSBML_DOT__peg_._1375

129. RNA transcription (rxn13784_c)
   => RNA transcription  (cytosol)
   Genes: 47770__SBML_DOTDSBML_DOT__peg_._1111 and 47770__SBML_DOTDSBML_DOT__peg_._1112 and 47770__SBML_DOTDSBML_DOT__peg_._1320 and 47770__SBML_DOTDSBML_DOT__peg_._1694 and 47770__SBML_DOTDSBML_DOT__peg_._403 and 47770__SBML_DOTDSBML_DOT__peg_._404 and 47770__SBML_DOTDSBML_DOT__peg_._436 and 47770__SBML_DOTDSBML_DOT__peg_._647 and 47770__SBML_DOTDSBML_DOT__peg_._689

130. CDP-diacylglycerol synthetase (n-C12:0) (rxn08306_c), EC 2.7.7.41
   CTP + 1,2-didodecanoyl-sn-glycerol 3-phosphate <=> PPi + H+ + CDP-1,2-didodecanoylglycerol  (cytosol)
   Genes: 47770__SBML_DOTDSBML_DOT__peg_._684

131. alpha-D-Hexose 1-phosphate 1,6-phosphomutase (rxn02379_c), EC 5.4.2.2
   alpha-D-Hexose 1-phosphate <=> alpha-D-Hexose 6-phosphate  (cytosol)
   Genes: 47770__SBML_DOTDSBML_DOT__peg_._1378

132. formaldehyde:NAD+ oxidoreductase (mycothiol-formylating) (rxn03618_c), EC 1.2.1.-, 1.2.1.66
   NAD + Formaldehyde + Mycothiol <=> NADH + H+ + S-Formylmycothiol  (cytosol)
   Genes: 47770__SBML_DOTDSBML_DOT__peg_._84

133. Acetyl-CoA:maltose O-acetyltransferase (rxn01133_c), EC 2.3.1.79
   Acetyl-CoA + Maltose => CoA + Acetyl-maltose  (cytosol)
   Genes: 47770__SBML_DOTDSBML_DOT__peg_._57

134. aminopeptidase (rxn12643_c), EC 3.4.13.18
   H2O + Ala-Leu => L-Alanine + L-Leucine  (cytosol)
   Genes: 47770__SBML_DOTDSBML_DOT__peg_._1240 or 47770__SBML_DOTDSBML_DOT__peg_._612

135. isotetradecanoyl-lipoteichoic acid synthesis (n=24), linked, unsubstituted (rxn10294_c), EC 2.7.8.12
   24 CDPglycerol + Diglucosyl-1,2 diisotetradecanoylglycerol <=> 24 CMP + 24 H+ + Isotetradecanoyllipoteichoic acid (n=24), linked, unsubstituted  (cytosol)
   Genes: 47770__SBML_DOTDSBML_DOT__peg_._23

136. isotetradecanoyl-lipoteichoic acid synthesis (n=24), unlinked, D-alanine substituted (rxn10321_c)
   24 ATP + 24 D-Alanine + Isotetradecanoyllipoteichoic acid (n=24), linked, unsubstituted => 24 PPi + 24 AMP + 48 H+ + Isotetradecanoyllipoteichoic acid (n=24), linked, D-alanine substituted  (cytosol)
   Genes: 47770__SBML_DOTDSBML_DOT__peg_._1459

137. isotetradecanoyl-lipoteichoic acid synthesis (n=24), linked, glucose substituted (rxn10303_c), EC 2.4.1.52
   24 UDP-glucose + Isotetradecanoyllipoteichoic acid (n=24), linked, unsubstituted <=> 24 UDP + Isotetradecanoyllipoteichoic acid (n=24), linked, glucose substituted  (cytosol)
   Genes: 47770__SBML_DOTDSBML_DOT__peg_._27

138. Secondary_alcohol:NAD+ oxidoreductase (rxn05872_c), EC 1.1.1.1
   NAD + Secondary alcohol <=> NADH + H+ + Ketone  (cytosol)
   Genes: 47770__SBML_DOTDSBML_DOT__peg_._73

139. Protein biosynthesis (rxn13782_c)
   => Protein biosynthesis  (cytosol)
   Genes: (47770__SBML_DOTDSBML_DOT__peg_._1418 or 47770__SBML_DOTDSBML_DOT__peg_._467) and (47770__SBML_DOTDSBML_DOT__peg_._423 or 47770__SBML_DOTDSBML_DOT__peg_._938) and 47770__SBML_DOTDSBML_DOT__peg_._102 and 47770__SBML_DOTDSBML_DOT__peg_._103 and 47770__SBML_DOTDSBML_DOT__peg_._129 and 47770__SBML_DOTDSBML_DOT__peg_._13 and 47770__SBML_DOTDSBML_DOT__peg_._1321 and 47770__SBML_DOTDSBML_DOT__peg_._1329 and 47770__SBML_DOTDSBML_DOT__peg_._1331 and 47770__SBML_DOTDSBML_DOT__peg_._1333 and 47770__SBML_DOTDSBML_DOT__peg_._14 and 47770__SBML_DOTDSBML_DOT__peg_._1446 and 47770__SBML_DOTDSBML_DOT__peg_._1447 and 47770__SBML_DOTDSBML_DOT__peg_._15 and 47770__SBML_DOTDSBML_DOT__peg_._152 and 47770__SBML_DOTDSBML_DOT__peg_._1580 and 47770__SBML_DOTDSBML_DOT__peg_._1656 and 47770__SBML_DOTDSBML_DOT__peg_._1685 and 47770__SBML_DOTDSBML_DOT__peg_._1691 and 47770__SBML_DOTDSBML_DOT__peg_._1692 and 47770__SBML_DOTDSBML_DOT__peg_._1719 and 47770__SBML_DOTDSBML_DOT__peg_._1750 and 47770__SBML_DOTDSBML_DOT__peg_._192 and 47770__SBML_DOTDSBML_DOT__peg_._1941 and 47770__SBML_DOTDSBML_DOT__peg_._1942 and 47770__SBML_DOTDSBML_DOT__peg_._1985 and 47770__SBML_DOTDSBML_DOT__peg_._2002 and 47770__SBML_DOTDSBML_DOT__peg_._2003 and 47770__SBML_DOTDSBML_DOT__peg_._208 and 47770__SBML_DOTDSBML_DOT__peg_._343 and 47770__SBML_DOTDSBML_DOT__peg_._383 and 47770__SBML_DOTDSBML_DOT__peg_._395 and 47770__SBML_DOTDSBML_DOT__peg_._399 and 47770__SBML_DOTDSBML_DOT__peg_._406 and 47770__SBML_DOTDSBML_DOT__peg_._407 and 47770__SBML_DOTDSBML_DOT__peg_._409 and 47770__SBML_DOTDSBML_DOT__peg_._410 and 47770__SBML_DOTDSBML_DOT__peg_._411 and 47770__SBML_DOTDSBML_DOT__peg_._412 and 47770__SBML_DOTDSBML_DOT__peg_._413 and 47770__SBML_DOTDSBML_DOT__peg_._414 and 47770__SBML_DOTDSBML_DOT__peg_._415 and 47770__SBML_DOTDSBML_DOT__peg_._416 and 47770__SBML_DOTDSBML_DOT__peg_._417 and 47770__SBML_DOTDSBML_DOT__peg_._418 and 47770__SBML_DOTDSBML_DOT__peg_._419 and 47770__SBML_DOTDSBML_DOT__peg_._420 and 47770__SBML_DOTDSBML_DOT__peg_._421 and 47770__SBML_DOTDSBML_DOT__peg_._422 and 47770__SBML_DOTDSBML_DOT__peg_._424 and 47770__SBML_DOTDSBML_DOT__peg_._425 and 47770__SBML_DOTDSBML_DOT__peg_._426 and 47770__SBML_DOTDSBML_DOT__peg_._427 and 47770__SBML_DOTDSBML_DOT__peg_._428 and 47770__SBML_DOTDSBML_DOT__peg_._429 and 47770__SBML_DOTDSBML_DOT__peg_._433 and 47770__SBML_DOTDSBML_DOT__peg_._434 and 47770__SBML_DOTDSBML_DOT__peg_._435 and 47770__SBML_DOTDSBML_DOT__peg_._437 and 47770__SBML_DOTDSBML_DOT__peg_._442 and 47770__SBML_DOTDSBML_DOT__peg_._443 and 47770__SBML_DOTDSBML_DOT__peg_._459 and 47770__SBML_DOTDSBML_DOT__peg_._460 and 47770__SBML_DOTDSBML_DOT__peg_._471 and 47770__SBML_DOTDSBML_DOT__peg_._481 and 47770__SBML_DOTDSBML_DOT__peg_._524 and 47770__SBML_DOTDSBML_DOT__peg_._610 and 47770__SBML_DOTDSBML_DOT__peg_._611 and 47770__SBML_DOTDSBML_DOT__peg_._626 and 47770__SBML_DOTDSBML_DOT__peg_._634 and 47770__SBML_DOTDSBML_DOT__peg_._657 and 47770__SBML_DOTDSBML_DOT__peg_._660 and 47770__SBML_DOTDSBML_DOT__peg_._679 and 47770__SBML_DOTDSBML_DOT__peg_._795 and 47770__SBML_DOTDSBML_DOT__peg_._885

140. CDP-diacylglycerol synthetase (n-C16:1) (rxn08310_c), EC 2.7.7.41
   CTP + 1,2-dihexadec-9-enoyl-sn-glycerol 3-phosphate <=> PPi + H+ + CDP-1,2-dihexadec-9-enoylglycerol  (cytosol)
   Genes: 47770__SBML_DOTDSBML_DOT__peg_._684

141. anteisopentadecanoyl-phosphatidate cytidylyltransferase (rxn10224_c), EC 2.7.7.41
   CTP + 1,2-dianteisopentadecanoyl-sn-glycerol 3-phosphate <=> PPi + H+ + CDP-1,2-dianteisopentadecanoylglycerol  (cytosol)
   Genes: 47770__SBML_DOTDSBML_DOT__peg_._684

142. Maltodextrin glucosidase (dextrin) (rxn09989_c)
   5 H2O + Dextrin => 6 D-Glucose  (cytosol)
   Genes: 47770__SBML_DOTDSBML_DOT__peg_._1375

143. UDPglucosamine 4-epimerase (rxn02737_c), EC 5.1.3.16
   UDP-glucosamine <=> UDP-galactosamine  (cytosol)
   Genes: 47770__SBML_DOTDSBML_DOT__peg_._804

144. Arbutin 6-phosphate glucohydrolase (rxn08025_c), EC 3.2.1.86
   H2O + Arbutin-6P <=> D-glucose-6-phosphate + Quinol  (cytosol)
   Genes: 47770__SBML_DOTDSBML_DOT__peg_._1879 or 47770__SBML_DOTDSBML_DOT__peg_._2081 or 47770__SBML_DOTDSBML_DOT__peg_._2084 or 47770__SBML_DOTDSBML_DOT__peg_._2085 or 47770__SBML_DOTDSBML_DOT__peg_._2090 or 47770__SBML_DOTDSBML_DOT__peg_._942

145. 6-phospho-beta-glucosidase (rxn09992_c)
   H2O + Salicin-6P => D-glucose-6-phosphate + Saligenin  (cytosol)
   Genes: 47770__SBML_DOTDSBML_DOT__peg_._1879 or 47770__SBML_DOTDSBML_DOT__peg_._2081 or 47770__SBML_DOTDSBML_DOT__peg_._2084 or 47770__SBML_DOTDSBML_DOT__peg_._2085 or 47770__SBML_DOTDSBML_DOT__peg_._2090 or 47770__SBML_DOTDSBML_DOT__peg_._942

146. citrate oxaloacetate-lyase (forming acetate from the pro-S carboxymethyl group of citrate) (rxn00265_c), EC 4.1.3.6
   Citrate <=> Acetate + Oxaloacetate  (cytosol)
   Genes: 47770__SBML_DOTDSBML_DOT__peg_._2020 or 47770__SBML_DOTDSBML_DOT__peg_._2019 or 47770__SBML_DOTDSBML_DOT__peg_._2021

147. ATP:erythritol 4-phosphotransferase (rxn01754_c), EC 2.7.1.27
   ATP + Phycite <=> ADP + D-Erythritol 4-phosphate  (cytosol)
   Genes: 47770__SBML_DOTDSBML_DOT__peg_._1370

148. rxn04132 (rxn04132_c)
   H2O + 5-Hydroxyisourate => CO2 + H+ + (R)-Allantoin  (cytosol)

149. L-Lactate dehydrogenase (menaquinone) (rxn08793_c), EC 1.1.2.3
   L-Lactate + Menaquinone 8 => Pyruvate + Menaquinol 8  (cytosol)
   Genes: 47770__SBML_DOTDSBML_DOT__peg_._1444 or 47770__SBML_DOTDSBML_DOT__peg_._2027 or 47770__SBML_DOTDSBML_DOT__peg_._389

150. anteisopentadecanoyl-lipoteichoic acid synthesis (n=24), linked, unsubstituted (rxn10296_c), EC 2.7.8.12
   24 CDPglycerol + Diglucosyl-1,2 dianteisopentadecanoylglycerol <=> 24 CMP + 24 H+ + Anteisopentadecanoyllipoteichoic acid (n=24), linked, unsubstituted  (cytosol)
   Genes: 47770__SBML_DOTDSBML_DOT__peg_._23

151. anteisopentadecanoyl-lipoteichoic acid synthesis (n=24), linked, glucose substituted (rxn10305_c), EC 2.4.1.52
   24 UDP-glucose + Anteisopentadecanoyllipoteichoic acid (n=24), linked, unsubstituted <=> 24 UDP + Anteisopentadecanoyllipoteichoic acid (n=24), linked, glucose substituted  (cytosol)
   Genes: 47770__SBML_DOTDSBML_DOT__peg_._27

152. anteisopentadecanoyl-lipoteichoic acid synthesis (n=24), unlinked, D-alanine substituted (rxn10323_c)
   24 ATP + 24 D-Alanine + Anteisopentadecanoyllipoteichoic acid (n=24), linked, unsubstituted => 24 PPi + 24 AMP + 47 H+ + Anteisopentadecanoyllipoteichoic acid (n=24), linked, D-alanine substituted  (cytosol)
   Genes: 47770__SBML_DOTDSBML_DOT__peg_._1459

153. ATP:protein-L-histidine N(pi)-phosphotransferase (rxn06197_c), EC 2.7.13.1
   ATP + Protein histidine <=> ADP + H+ + Protein N-pros-phosphohistidine  (cytosol)
   Genes: 47770__SBML_DOTDSBML_DOT__peg_._1373 or 47770__SBML_DOTDSBML_DOT__peg_._569 or 47770__SBML_DOTDSBML_DOT__peg_._70 or 47770__SBML_DOTDSBML_DOT__peg_._927

154. CDP-diacylglycerol synthetase (n-C18:1) (rxn08312_c), EC 2.7.7.41
   CTP + 1,2-dioctadec-11-enoyl-sn-glycerol 3-phosphate <=> PPi + H+ + CDP-1,2-dioctadec-11-enoylglycerol  (cytosol)
   Genes: 47770__SBML_DOTDSBML_DOT__peg_._684

155. rxn06750 (rxn06750_c), EC 2.4.99.8
   CMP-N-acetylneuraminate + GM2 <=> CMP + H+ + GD2  (cytosol)
   Genes: 47770__SBML_DOTDSBML_DOT__peg_._619

156. malonate carboxy-lyase (biotin-independent/biotin-dependent) (rxn12206_c), EC 4.1.1.88, 4.1.1.89
   H+ + Malonate => CO2 + Acetate  (cytosol)
   Genes: 47770__SBML_DOTDSBML_DOT__peg_._1884 and 47770__SBML_DOTDSBML_DOT__peg_._1884 and 47770__SBML_DOTDSBML_DOT__peg_._1886

157. CDP-diacylglycerol synthetase (n-C16:0) (rxn08309_c), EC 2.7.7.41
   CTP + 1,2-dihexadecanoyl-sn-glycerol 3-phosphate <=> PPi + H+ + CDP-1,2-dihexadecanoylglycerol  (cytosol)
   Genes: 47770__SBML_DOTDSBML_DOT__peg_._684

158. PPTT (rxn03892_c), EC 2.5.1.-, 2.5.1.33
   Isopentenyldiphosphate + pendp => PPi + H+ + all-trans-Hexaprenyl diphosphate  (cytosol)
   Genes: 47770__SBML_DOTDSBML_DOT__peg_._1650

159. trans-hexaprenyltranstransferase (rxn03891_c), EC 2.5.1.-, 2.5.1.30
   Isopentenyldiphosphate + all-trans-Hexaprenyl diphosphate => PPi + H+ + all-trans-Heptaprenyl diphosphate  (cytosol)
   Genes: 47770__SBML_DOTDSBML_DOT__peg_._1650

160. rxn12008 (rxn12008_c), EC 2.5.1.-
   Isopentenyldiphosphate + all-trans-Heptaprenyl diphosphate => PPi + H+ + Farnesylfarnesylgeraniol  (cytosol)

161. [Protein]-L-serine epimerase (rxn06870_c), EC 5.1.1.16
   Protein serine <=> [Protein]-D-serine  (cytosol)
   Genes: 47770__SBML_DOTDSBML_DOT__peg_._532

162. ADP:D-ribose-5-phosphate adenylyltransferase (rxn00773_c), EC 2.7.7.35
   ADP + ribose-5-phosphate <=> Phosphate + ADPribose  (cytosol)
   Genes: 47770__SBML_DOTDSBML_DOT__peg_._29

163. isopentadecanoyl-lipoteichoic acid synthesis (n=24), linked, unsubstituted (rxn10295_c), EC 2.7.8.12
   24 CDPglycerol + Diglucosyl-1,2 diisopentadecanoylglycerol <=> 24 CMP + 24 H+ + Isopentadecanoyllipoteichoic acid (n=24), linked, unsubstituted  (cytosol)
   Genes: 47770__SBML_DOTDSBML_DOT__peg_._23

164. isopentadecanoyl-lipoteichoic acid synthesis (n=24), linked, glucose substituted (rxn10304_c), EC 2.4.1.52
   24 UDP-glucose + Isopentadecanoyllipoteichoic acid (n=24), linked, unsubstituted <=> 24 UDP + Isopentadecanoyllipoteichoic acid (n=24), linked, glucose substituted  (cytosol)
   Genes: 47770__SBML_DOTDSBML_DOT__peg_._27

165. isopentadecanoyl-lipoteichoic acid synthesis (n=24), unlinked, D-alanine substituted (rxn10322_c)
   24 ATP + 24 D-Alanine + Isopentadecanoyllipoteichoic acid (n=24), linked, unsubstituted => 24 PPi + 24 AMP + 48 H+ + Isopentadecanoyllipoteichoic acid (n=24), linked, D-alanine substituted  (cytosol)
   Genes: 47770__SBML_DOTDSBML_DOT__peg_._1459

166. CMP-N-acetylneuraminate:alpha-N-acetylneuraminyl-2,3-beta-D-galactoside alpha-2,8-N-acetylneuraminyltransferase (rxn06728_c), EC 2.4.99.8
   CMP-N-acetylneuraminate + alpha-N-Acetylneuraminyl-2,3-beta-D-galactosyl-R <=> CMP + H+ + alpha-N-Acetylneuraminyl-2,8-alpha-N-acetylneuraminyl-2,3-beta-D- galactosyl-R  (cytosol)
   Genes: 47770__SBML_DOTDSBML_DOT__peg_._619

167. Lysolecithin 2,3-acylmutase (rxn02391_c), EC 5.4.1.1
   3-Lysolecithin <=> 2-Lysolecithin  (cytosol)
   Genes: 47770__SBML_DOTDSBML_DOT__peg_._950

168. isopentadecanoyl-phosphatidate cytidylyltransferase (rxn10223_c), EC 2.7.7.41
   CTP + 1,2-diisopentadecanoyl-sn-glycerol 3-phosphate <=> PPi + H+ + CDP-1,2-diisopentadecanoylglycerol  (cytosol)
   Genes: 47770__SBML_DOTDSBML_DOT__peg_._684

169. Dihydrolipoamide:NAD+ oxidoreductase (rxn01241_c), EC 1.8.1.4
   NAD + Dihydrolipoamide <=> NADH + H+ + Lipoamide  (cytosol)
   Genes: 47770__SBML_DOTDSBML_DOT__peg_._707

170. 6-phospho-beta-D-glucosyl-(1->4)-D-glucose 6-phosphoglucohydrolase (rxn00608_c), EC 3.2.1.86
   H2O + cellobiose 6-phoshate => D-Glucose + D-glucose-6-phosphate  (cytosol)
   Genes: (47770__SBML_DOTDSBML_DOT__peg_._1879 or 47770__SBML_DOTDSBML_DOT__peg_._2081 or 47770__SBML_DOTDSBML_DOT__peg_._2084 or 47770__SBML_DOTDSBML_DOT__peg_._2085 or 47770__SBML_DOTDSBML_DOT__peg_._2090 or 47770__SBML_DOTDSBML_DOT__peg_._942) or (47770__SBML_DOTDSBML_DOT__peg_._1879 or 47770__SBML_DOTDSBML_DOT__peg_._2081 or 47770__SBML_DOTDSBML_DOT__peg_._2084 or 47770__SBML_DOTDSBML_DOT__peg_._2085 or 47770__SBML_DOTDSBML_DOT__peg_._2090 or 47770__SBML_DOTDSBML_DOT__peg_._942)

171. myristoyl-lipoteichoic acid synthesis (n=24), linked, unsubstituted (rxn10290_c), EC 2.7.8.12
   24 CDPglycerol + Diglucosyl-1,2 dimyristoylglycerol <=> 24 CMP + 24 H+ + Myristoyllipoteichoic acid (n=24), linked, unsubstituted  (cytosol)
   Genes: 47770__SBML_DOTDSBML_DOT__peg_._23

172. myristoyl-lipoteichoic acid synthesis (n=24), unlinked, D-alanine substituted (rxn10317_c)
   24 ATP + 24 D-Alanine + Myristoyllipoteichoic acid (n=24), linked, unsubstituted => 24 PPi + 24 AMP + 50 H+ + Myristoyllipoteichoic acid (n=24), linked, D-alanine substituted  (cytosol)
   Genes: 47770__SBML_DOTDSBML_DOT__peg_._1459

173. myristoyl-lipoteichoic acid synthesis (n=24), linked, glucose substituted (rxn10299_c), EC 2.4.1.52
   24 UDP-glucose + Myristoyllipoteichoic acid (n=24), linked, unsubstituted <=> 24 UDP + Myristoyllipoteichoic acid (n=24), linked, glucose substituted  (cytosol)
   Genes: 47770__SBML_DOTDSBML_DOT__peg_._27

174. Undecaprenyl-diphospho-N-acetylmuramoyl-(N-acetylglucosamine)- (rxn03409_c), EC 6.3.1.2
   ATP + NH3 + Undecaprenyl-diphospho-N-acetylmuramoyl--N-acetylglucosamine-L-ala-D-glu-meso-2-6-diaminopimeloyl-D-ala-D-ala => ADP + Phosphate + H+ + Undecaprenyl-diphospho-N-acetylmuramoyl-(N-acetylglucosamine)-L-alanyl-D-glutaminyl-meso-2,6-diaminopimeloyl-D-alanyl-D-alanine  (cytosol)
   Genes: 47770__SBML_DOTDSBML_DOT__peg_._1411

175. CDP-glycerol:poly(glycerophosphate) glycerophosphotransferase (rxn10192_c), EC 2.7.8.12
   45 CDPglycerol + N-Acetyl-beta-D-mannosaminyl-1,4-N-acetyl-D- glucosaminyldiphosphoundecaprenol <=> 45 CMP + 45 H+ + Prenol-45n teichoic acid  (cytosol)
   Genes: 47770__SBML_DOTDSBML_DOT__peg_._23 and 47770__SBML_DOTDSBML_DOT__peg_._23

176. Poly(glycerol-phosphate) alpha-glucosyltransferase (rxn10193_c), EC 2.4.1.52
   45 UDP-glucose + Prenol-45n teichoic acid <=> 45 UDP + Prenol-45n teichoic acid-glucose substituted  (cytosol)
   Genes: 47770__SBML_DOTDSBML_DOT__peg_._27

177. D-alanine-poly(phosphoribitol) ligase (rxn10191_c), EC 6.1.1.13
   45 ATP + 45 D-Alanine + Prenol-45n teichoic acid => 45 PPi + 45 AMP + 90 H+ + Prenol-45n teichoic acid-alanine substituted  (cytosol)
   Genes: 47770__SBML_DOTDSBML_DOT__peg_._1459 and 47770__SBML_DOTDSBML_DOT__peg_._1461 and 47770__SBML_DOTDSBML_DOT__peg_._1462

178. adenylate kinase (Inorganic triphosphate) (rxn10052_c)
   AMP + Triphosphate <=> ADP + PPi  (cytosol)
   Genes: 47770__SBML_DOTDSBML_DOT__peg_._431

179. rxn04133 (rxn04133_c)
   H2O + 5-Hydroxyisourate => CO2 + H+ + Allantoin  (cytosol)

180. palmitoyl-lipoteichoic acid synthesis (n=24), linked, unsubstituted (rxn10289_c), EC 2.7.8.12
   24 CDPglycerol + Diglucosyl-1,2 dipalmitoylglycerol <=> 24 CMP + 24 H+ + Palmitoyllipoteichoic acid (n=24), linked, unsubstituted  (cytosol)
   Genes: 47770__SBML_DOTDSBML_DOT__peg_._23

181. palmitoyl-lipoteichoic acid synthesis (n=24), linked, glucose substituted (rxn10298_c), EC 2.4.1.52
   24 UDP-glucose + Palmitoyllipoteichoic acid (n=24), linked, unsubstituted <=> 24 UDP + Palmitoyllipoteichoic acid (n=24), linked, glucose substituted  (cytosol)
   Genes: 47770__SBML_DOTDSBML_DOT__peg_._27

182. palmitoyl-lipoteichoic acid synthesis (n=24), unlinked, D-alanine substituted (rxn10316_c)
   24 ATP + 24 D-Alanine + Palmitoyllipoteichoic acid (n=24), linked, unsubstituted => 24 PPi + 24 AMP + 48 H+ + Palmitoyllipoteichoic acid (n=24), linked, D-alanine substituted  (cytosol)
   Genes: 47770__SBML_DOTDSBML_DOT__peg_._1459

183. hydrogen peroxide reductase (thioredoxin) (rxn09296_c), EC 1.11.1.-
   H2O2 + trdrd => 2 H2O + trdox  (cytosol)
   Genes: Thioredoxin

184. CDP-diacylglycerol synthetase (n-C14:0) (rxn08307_c), EC 2.7.7.41
   CTP + 1,2-ditetradecanoyl-sn-glycerol 3-phosphate <=> PPi + H+ + CDP-1,2-ditetradecanoylglycerol  (cytosol)
   Genes: 47770__SBML_DOTDSBML_DOT__peg_._684

185. Cobalt-precorrin-2 C(20)-methyltransferase (rxn04046_c), EC 2.1.1.151
   S-Adenosyl-homocysteine + Cobalt-precorrin 3 => S-Adenosyl-L-methionine + 2 H+ + Cobalt-precorrin 2  (cytosol)

186. cob(II)yrinic acid a,c-diamide reductase (rxn10482_c)
   NAD + H+ + 2 Cob(I)yrinate diamide => NADH + 2 Cob(II)yrinate diamide  (cytosol)

187. TECA4S (rxn10197_c)
   H2O + 30 UDP-glucose + 30 UDP-N-acetyl-D-galactosamine => 30 UDP + 30 H+ + 30 UMP + tcam  (cytosol)

188. precorrin-6Y C5,15-methyltransferase (decarboxylating) (rxn04051_c), EC 2.1.1.132
   CO2 + 2 S-Adenosyl-homocysteine + H+ + Cobalt-precorrin 8 => 2 S-Adenosyl-L-methionine + Cobalt-precorrin 6B  (cytosol)

189. Lysophospholipase L1 (2-acylglycerophosphoglycerol, n-C18:0) (periplasm) (rxn08815_c), EC 3.1.1.5
   H+ + ocdca + Glycerophosphoglycerol => H2O + 1-Acyl-sn-glycero-3-phosphoglycerol octadecanoyl  (cytosol)

190. Phospholipase A2 (phosphatidylglycerol, n-C18:0) (periplasm) (rxn09163_c), EC 3.1.1.4
   H+ + ocdca + 1-Acyl-sn-glycero-3-phosphoglycerol octadecanoyl => H2O + Phosphatidylglycerol dioctadecanoyl  (cytosol)

191. stearoyl-cardiolipin synthase (rxn10336_c)
   2 Phosphatidylglycerol dioctadecanoyl => Glycerol + Stearoylcardiolipin (B. subtilis)  (cytosol)

192. Lysophospholipase L2 (2-acylglycerophosphoethanolamine, n-C18:0) (rxn08843_c), EC 3.1.1.5
   H+ + Glycerophosphoethanolamine + ocdca => H2O + 2-Acyl-sn-glycero-3-phosphoethanolamine (n-C18:0)  (cytosol)

193. Phospholipase A1 (phosphatidylethanolamine, n-C18:0) (periplasm) (rxn09135_c), EC 3.1.1.32
   H+ + ocdca + 2-Acyl-sn-glycero-3-phosphoethanolamine (n-C18:0) => H2O + phosphatidylethanolamine dioctadecanoyl  (cytosol)

194. 2-octaprenylphenol hydroxylase (rxn12225_c)
   O2 + 2 2-Octaprenylphenol => 2 2-Octaprenyl-6-hydroxyphenol  (cytosol)

195. Adenosine 3',5'-bisphosphate 3'-phosphohydrolase (rxn00137_c), EC 3.1.3.7
   H2O + Adenosine 3-5-bisphosphate => Phosphate + AMP  (cytosol)

196. 2-octaprenyl-6-methoxyphenol hydroxylase (rxn12224_c)
   O2 + 2-Octaprenyl-6-methoxyphenol => H2O + 2-Octaprenyl-6-methoxy-1,4-benzoquinone  (cytosol)

197. S-adenosylmethione:2-demthylmenaquinone methyltransferase (menaquinone 7) (rxn13661_c)
   S-Adenosyl-homocysteine + H+ + Menaquinone 7 => S-Adenosyl-L-methionine + 2dmmq7  (cytosol)

198. 1,4-dihydroxy-2-naphthoate octaprenyltransferase (rxn05267_c)
   NADH + CO2 + PPi + H+ + 2dmmq7 => NAD + 1-4-Dihydroxy-2-naphthoate + all-trans-Heptaprenyl diphosphate  (cytosol)

199. precorrin-5 C1-methyltransferase (rxn04049_c), EC 2.1.1.-
   S-Adenosyl-homocysteine + H+ + Acetaldehyde + Cobalt-precorrin 6 => H2O + S-Adenosyl-L-methionine + Cobalt-precorrin 5  (cytosol)

200. 9-methyl-3-oxo-decanoyl-ACP:NADP+ oxidoreductase (rxn05393_c), EC 1.1.1.0
   NADPH + H+ + 9-methyl-3-oxo-decanoyl-ACP => NADP + 9-methyl-3-hydroxy-decanoyl-ACP  (cytosol)

201. 9-methyl-3-hydroxy-decanoyl-ACP hydro-lyase (rxn05394_c), EC 4.2.1.0
   9-methyl-3-hydroxy-decanoyl-ACP => H2O + 9-methyl-trans-dec-2-enoyl-ACP  (cytosol)

202. 9-methyl-trans-dec-2-enoyl-ACP:NADP+ oxidoreductase (A-specific) (rxn05395_c), EC 1.3.1.0
   NADPH + H+ + 9-methyl-trans-dec-2-enoyl-ACP => NADP + 9-methyl-decanoyl-ACP  (cytosol)

203. 9-methyl-decanoyl-ACP:malonyl-[acyl-carrier-protein] C-acyltransferase (decarboxylating) (rxn05396_c), EC 2.3.1.0
   Malonyl-acyl-carrierprotein- + 9-methyl-decanoyl-ACP => CO2 + ACP + 11-methyl-3-oxo-dodecanoyl-ACP  (cytosol)

204. 2-methylbutanoyl-CoA:[acyl-carrier-protein] transferase (rxn05358_c), EC 2.3.1.0
   2-Methylbutyryl-CoA + ACP => CoA + H+ + 2-methylbutyryl-ACP  (cytosol)

205. 4-methyl-3-oxo-hexanoyl-ACP:malonyl-[acyl-carrier-protein] C-acyltransferase (decarboxylating) (rxn05359_c), EC 2.3.1.0
   Malonyl-acyl-carrierprotein- + 2-methylbutyryl-ACP => CO2 + ACP + 4-methyl-3-oxo-hexanoyl-ACP  (cytosol)

206. Fatty acid biosynthesis (n-C18:0) (rxn10954_c)
   8 H2O + 16 NADP + 7 CO2 + 7 ACP + Octadecanoyl-ACP => 16 NADPH + 15 H+ + Acetoacetyl-ACP + 7 Malonyl-acyl-carrierprotein-  (cytosol)

207. 3-methylbutanoyl-ACP:malonyl-[acyl-carrier-protein] C-acyltransferase (decarboxylating) (rxn05384_c), EC 2.3.1.0
   Malonyl-acyl-carrierprotein- + isovaleryl-ACP => CO2 + ACP + 5-methyl-3-oxo-hexanoyl-ACP  (cytosol)

208. 3-methylbutanoyl-CoA:[acyl-carrier-protein] transferase (rxn05383_c), EC 2.3.1.0
   Isovaleryl-CoA + ACP => CoA + H+ + isovaleryl-ACP  (cytosol)

209. 5-methyl-3-oxo-hexanoyl-ACP:NADP+ oxidoreductase (rxn05385_c), EC 1.1.1.0
   NADPH + H+ + 5-methyl-3-oxo-hexanoyl-ACP => NADP + 5-methyl-3-hydroxy-hexanoyl-ACP  (cytosol)

210. 5-methyl-3-hydroxy-hexanoyl-ACP hydro-lyase (rxn05386_c), EC 4.2.1.0
   5-methyl-3-hydroxy-hexanoyl-ACP => H2O + 5-methyl-trans-hex-2-enoyl-ACP  (cytosol)

211. 5-methyl-trans-hex-2-enoyl-ACP:NADP+ oxidoreductase (A-specific) (rxn05387_c), EC 1.3.1.0
   NADPH + H+ + 5-methyl-trans-hex-2-enoyl-ACP => NADP + 5-methyl-hexanoyl-ACP  (cytosol)

212. 5-methyl-hexanoyl-ACP:malonyl-[acyl-carrier-protein] C-acyltransferase (decarboxylating) (rxn05388_c), EC 2.3.1.0
   Malonyl-acyl-carrierprotein- + 5-methyl-hexanoyl-ACP => CO2 + ACP + 7-methyl-3-oxo-octanoyl-ACP  (cytosol)

213. 7-methyl-3-oxo-octanoyl-ACP:NADP+ oxidoreductase (rxn05389_c), EC 1.1.1.0
   NADPH + H+ + 7-methyl-3-oxo-octanoyl-ACP => NADP + 7-methyl-3-hydroxy-octanoyl-ACP  (cytosol)

214. 7-methyl-3-hydroxy-octanoyl-ACP hydro-lyase (rxn05390_c), EC 4.2.1.0
   7-methyl-3-hydroxy-octanoyl-ACP => H2O + 7-methyl-trans-oct-2-enoyl-ACP  (cytosol)

215. 7-methyl-trans-oct-2-enoyl-ACP:NADP+ oxidoreductase (A-specific) (rxn05391_c), EC 1.3.1.0
   NADPH + H+ + 7-methyl-trans-oct-2-enoyl-ACP => NADP + 7-methyl-octanoyl-ACP  (cytosol)

216. 7-methyl-octanoyl-ACP:malonyl-[acyl-carrier-protein] C-acyltransferase (decarboxylating) (rxn05392_c), EC 2.3.1.0
   Malonyl-acyl-carrierprotein- + 7-methyl-octanoyl-ACP => CO2 + ACP + 9-methyl-3-oxo-decanoyl-ACP  (cytosol)

217. 10-methyl-dodecanoyl-ACP:malonyl-[acyl-carrier-protein] C-acyltransferase (decarboxylating) (rxn05375_c), EC 2.3.1.0
   Malonyl-acyl-carrierprotein- + 10-methyl-dodecanoyl-ACP => CO2 + ACP + 12-methyl-3-oxo-tetra-decanoyl-ACP  (cytosol)

218. 12-methyl-3-oxo-tetra-decanoyl-ACP:NADP+ oxidoreductase (rxn05376_c), EC 1.1.1.0
   NADPH + H+ + 12-methyl-3-oxo-tetra-decanoyl-ACP => NADP + 12-methyl-3-hydroxy-tetra-decanoyl-ACP  (cytosol)

219. 12-methyl-3-hydroxy-tetra-decanoyl-ACP hydro-lyase (rxn05377_c), EC 4.2.1.0
   12-methyl-3-hydroxy-tetra-decanoyl-ACP => H2O + 12-methyl-trans-tetra-dec-2-enoyl-ACP  (cytosol)

220. 12-methyl-trans-tetra-dec-2-enoyl-ACP:NADP+ oxidoreductase (A-specific) (rxn05378_c), EC 1.3.1.0
   NADPH + H+ + 12-methyl-trans-tetra-dec-2-enoyl-ACP => NADP + 12-methyl-tetra-decanoyl-ACP  (cytosol)

221. 12-methyl-tetra-decanoyl-ACP:malonyl-[acyl-carrier-protein] C-acyltransferase (decarboxylating) (rxn05379_c), EC 2.3.1.0
   Malonyl-acyl-carrierprotein- + 12-methyl-tetra-decanoyl-ACP => CO2 + ACP + 14-methyl-3-oxo-hexa-decanoyl-ACP  (cytosol)

222. 14-methyl-3-oxo-hexa-decanoyl-ACP:NADP+ oxidoreductase (rxn05380_c), EC 1.1.1.0
   NADPH + H+ + 14-methyl-3-oxo-hexa-decanoyl-ACP => NADP + 14-methyl-3-hydroxy-hexa-decanoyl-ACP  (cytosol)

223. 14-methyl-3-hydroxy-hexa-decanoyl-ACP hydro-lyase (rxn05381_c), EC 4.2.1.0
   14-methyl-3-hydroxy-hexa-decanoyl-ACP => H2O + 14-methyl-trans-hexa-dec-2-enoyl-ACP  (cytosol)

224. 14-methyl-trans-hexa-dec-2-enoyl-ACP:NADP+ oxidoreductase (A-specific) (rxn05382_c), EC 1.3.1.0
   NADPH + H+ + 14-methyl-trans-hexa-dec-2-enoyl-ACP => NADP + 14-methyl-hexa-decanoyl-ACP  (cytosol)

225. 14-methyl-hexa-decanoyl-ACP:[acyl-carrier-protein] transferase (rxn05452_c), EC 2.3.1.0
   CoA + 2 H+ + 14-methyl-hexa-decanoyl-ACP => fa12coa + ACP  (cytosol)

226. 13-methyl-tetra-decanoyl-ACP:malonyl-[acyl-carrier-protein] C-acyltransferase (decarboxylating) (rxn05404_c), EC 2.3.1.0
   Malonyl-acyl-carrierprotein- + 13-methyl-tetra-decanoyl-ACP => CO2 + ACP + 15-methyl-3-oxo-hexa-decanoyl-ACP  (cytosol)

227. 15-methyl-3-oxo-hexa-decanoyl-ACP:NADP+ oxidoreductase (rxn05405_c), EC 1.1.1.0
   NADPH + H+ + 15-methyl-3-oxo-hexa-decanoyl-ACP => NADP + 15-methyl-3-hydroxy-hexa-decanoyl-ACP  (cytosol)

228. 15-methyl-3-hydroxy-hexa-decanoyl-ACP hydro-lyase (rxn05406_c), EC 4.2.1.0
   15-methyl-3-hydroxy-hexa-decanoyl-ACP => H2O + 15-methyl-trans-hexa-dec-2-enoyl-ACP  (cytosol)

229. 15-methyl-trans-hexa-dec-2-enoyl-ACP:NADP+ oxidoreductase (A-specific) (rxn05407_c), EC 1.3.1.0
   NADPH + H+ + 15-methyl-trans-hexa-dec-2-enoyl-ACP => NADP + 15-methyl-hexa-decanoyl-ACP  (cytosol)

230. 15-methyl-hexa-decanoyl-ACP:[acyl-carrier-protein] transferase (rxn05454_c), EC 2.3.1.0
   CoA + 2 H+ + 15-methyl-hexa-decanoyl-ACP => fa11coa + ACP  (cytosol)

231. 8-methyl-decanoyl-ACP:malonyl-[acyl-carrier-protein] C-acyltransferase (decarboxylating) (rxn05371_c), EC 2.3.1.0
   Malonyl-acyl-carrierprotein- + 8-methyl-decanoyl-ACP => CO2 + ACP + 10-methyl-3-oxo-dodecanoyl-ACP  (cytosol)

232. 10-methyl-3-oxo-dodecanoyl-ACP:NADP+ oxidoreductase (rxn05372_c), EC 1.1.1.0
   NADPH + H+ + 10-methyl-3-oxo-dodecanoyl-ACP => NADP + 10-methyl-3-hydroxy-dodecanoyl-ACP  (cytosol)

233. 10-methyl-3-hydroxy-dodecanoyl-ACP hydro-lyase (rxn05373_c), EC 4.2.1.0
   10-methyl-3-hydroxy-dodecanoyl-ACP => H2O + 10-methyl-trans-dodec-2-enoyl-ACP  (cytosol)

234. 10-methyl-trans-dodec-2-enoyl-ACP:NADP+ oxidoreductase (A-specific) (rxn05374_c), EC 1.3.1.0
   NADPH + H+ + 10-methyl-trans-dodec-2-enoyl-ACP => NADP + 10-methyl-dodecanoyl-ACP  (cytosol)

235. 4-methyl-hexanoyl-ACP:malonyl-[acyl-carrier-protein] C-acyltransferase (decarboxylating) (rxn05363_c), EC 2.3.1.0
   Malonyl-acyl-carrierprotein- + 4-methyl-hexanoyl-ACP => CO2 + ACP + 6-methyl-3-oxo-octanoyl-ACP  (cytosol)

236. 6-methyl-3-oxo-octanoyl-ACP:NADP+ oxidoreductase (rxn05364_c), EC 1.1.1.0
   NADPH + H+ + 6-methyl-3-oxo-octanoyl-ACP => NADP + 6-methyl-3-hydroxy-octanoyl-ACP  (cytosol)

237. 6-methyl-3-hydroxy-octanoyl-ACP hydro-lyase (rxn05365_c), EC 4.2.1.0
   6-methyl-3-hydroxy-octanoyl-ACP => H2O + 6-methyl-trans-oct-2-enoyl-ACP  (cytosol)

238. 6-methyl-trans-oct-2-enoyl-ACP:NADP+ oxidoreductase (A-specific) (rxn05366_c), EC 1.3.1.0
   NADPH + H+ + 6-methyl-trans-oct-2-enoyl-ACP => NADP + 6-methyl-octanoyl-ACP  (cytosol)

239. 6-methyl-octanoyl-ACP:malonyl-[acyl-carrier-protein] C-acyltransferase (decarboxylating) (rxn05367_c), EC 2.3.1.0
   Malonyl-acyl-carrierprotein- + 6-methyl-octanoyl-ACP => CO2 + ACP + 8-methyl-3-oxo-decanoyl-ACP  (cytosol)

240. 8-methyl-3-oxo-decanoyl-ACP:NADP+ oxidoreductase (rxn05368_c), EC 1.1.1.0
   NADPH + H+ + 8-methyl-3-oxo-decanoyl-ACP => NADP + 8-methyl-3-hydroxy-decanoyl-ACP  (cytosol)

241. 8-methyl-3-hydroxy-decanoyl-ACP hydro-lyase (rxn05369_c), EC 4.2.1.0
   8-methyl-3-hydroxy-decanoyl-ACP => H2O + 8-methyl-trans-dec-2-enoyl-ACP  (cytosol)

242. 8-methyl-trans-dec-2-enoyl-ACP:NADP+ oxidoreductase (A-specific) (rxn05370_c), EC 1.3.1.0
   NADPH + H+ + 8-methyl-trans-dec-2-enoyl-ACP => NADP + 8-methyl-decanoyl-ACP  (cytosol)

243. 11-methyl-dodecanoyl-ACP:malonyl-[acyl-carrier-protein] C-acyltransferase (decarboxylating) (rxn05400_c), EC 2.3.1.0
   Malonyl-acyl-carrierprotein- + 11-methyl-dodecanoyl-ACP => CO2 + ACP + 13-methyl-3-oxo-tetra-decanoyl-ACP  (cytosol)

244. 13-methyl-3-oxo-tetra-decanoyl-ACP:NADP+ oxidoreductase (rxn05401_c), EC 1.1.1.0
   NADPH + H+ + 13-methyl-3-oxo-tetra-decanoyl-ACP => NADP + 13-methyl-3-hydroxy-tetra-decanoyl-ACP  (cytosol)

245. 13-methyl-3-hydroxy-tetra-decanoyl-ACP hydro-lyase (rxn05402_c), EC 4.2.1.0
   13-methyl-3-hydroxy-tetra-decanoyl-ACP => H2O + 13-methyl-trans-tetra-dec-2-enoyl-ACP  (cytosol)

246. 13-methyl-trans-tetra-dec-2-enoyl-ACP:NADP+ oxidoreductase (A-specific) (rxn05403_c), EC 1.3.1.0
   NADPH + H+ + 13-methyl-trans-tetra-dec-2-enoyl-ACP => NADP + 13-methyl-tetra-decanoyl-ACP  (cytosol)

247. 4-methyl-3-oxo-hexanoyl-ACP:NADP+ oxidoreductase (rxn05360_c), EC 1.1.1.0
   NADPH + H+ + 4-methyl-3-oxo-hexanoyl-ACP => NADP + 4-methyl-3-hydroxy-hexanoyl-ACP  (cytosol)

248. 4-methyl-3-hydroxy-hexanoyl-ACP hydro-lyase (rxn05361_c), EC 4.2.1.0
   4-methyl-3-hydroxy-hexanoyl-ACP => H2O + 4-methyl-trans-hex-2-enoyl-ACP  (cytosol)

249. 4-methyl-trans-hex-2-enoyl-ACP:NADP+ oxidoreductase (A-specific) (rxn05362_c), EC 1.3.1.0
   NADPH + H+ + 4-methyl-trans-hex-2-enoyl-ACP => NADP + 4-methyl-hexanoyl-ACP  (cytosol)

250. 11-methyl-3-oxo-dodecanoyl-ACP:NADP+ oxidoreductase (rxn05397_c), EC 1.1.1.0
   NADPH + H+ + 11-methyl-3-oxo-dodecanoyl-ACP => NADP + 11-methyl-3-hydroxy-dodecanoyl-ACP  (cytosol)

251. 11-methyl-3-hydroxy-dodecanoyl-ACP hydro-lyase (rxn05398_c), EC 4.2.1.0
   11-methyl-3-hydroxy-dodecanoyl-ACP => H2O + 11-methyl-trans-dodec-2-enoyl-ACP  (cytosol)

252. 11-methyl-trans-dodec-2-enoyl-ACP:NADP+ oxidoreductase (A-specific) (rxn05399_c), EC 1.3.1.0
   NADPH + H+ + 11-methyl-trans-dodec-2-enoyl-ACP => NADP + 11-methyl-dodecanoyl-ACP  (cytosol)